Path2Models BMID000000141510: D-Glutamine and D-glutamate metabolism
Organism: Yersinia pestis (strain Pestoides F)
7 reactions and 10 genes.
The model assigns no subsystems; reactions are grouped by the KEGG pathway of their KEGG reaction, so a group may be only a fragment of its pathway. Arrows are two-way because the pipeline did not curate directions.

reaction | equation | compartment | EC | gene rule | PMID
L-Glutamine amidohydrolase | H2O + L-glutamine zwitterion ⇌ NH4(+) + L-glutamate | intracellular | 1.4.1.13, 1.4.7.1, 3.5.1.2, 3.5.1.38, 4.3.3.6, 6.3.5.4, 6.3.5.5 | YPDSF_0565 or YPDSF_1184 or YPDSF_3880 | -
L-Glutamate:NADP+ oxidoreductase (deaminating) | H2O + NADP(+) + L-glutamate ⇌ H(+) + NH4(+) + 2-oxoglutarate + NADPH | intracellular | 1.4.1.13, 1.4.1.2, 1.4.1.3, 1.4.1.4 | YPDSF_3336 or YPDSF_0339 or YPDSF_0340 or YPDSF_2285 | -
L-glutamate:NAD+ oxidoreductase (deaminating) | H2O + NAD(+) + L-glutamate ⇌ H(+) + NADH(2-) + NH4(+) + 2-oxoglutarate | intracellular | 1.4.1.2, 1.4.1.3, 1.4.1.4 | YPDSF_3336 or YPDSF_0339 or YPDSF_0340 or YPDSF_2285 | -
D-Glutamine amidohydrolase | NH4(+) + D-glutamate ⇌ D-glutamine + H2O | intracellular | 3.5.1.2, 3.5.1.35, 3.5.1.38 | YPDSF_0565 or YPDSF_1184 | -
glutamate racemase | L-glutamate ⇌ D-glutamate | intracellular | 5.1.1.3 | YPDSF_3521 | -
UDP-N-acetylmuramoyl-L-alanine:D-glutamate ligase(ADP-forming) | H(+) + ADP + phosphate + UDP-N-acetylmuramoyl-L-alanyl-D-glutamate(4-) ⇌ UDP-N-acetylmuramoyl-L-alaninate(3-) + ATP + D-glutamate | intracellular | 6.3.2.9 | YPDSF_3089 | -
UDP-N-acetylmuramate:L-alanine ligase (ADP-forming) | H(+) + UDP-N-acetylmuramoyl-L-alaninate(3-) + ADP + phosphate ⇌ ATP + L-alanine zwitterion + UDP-N-acetyl-alpha-D-muramate | intracellular | 6.3.2.8 | YPDSF_3086 | -

Genes: YPDSF_3336, YPDSF_0339, YPDSF_0340, YPDSF_2285, YPDSF_0565, YPDSF_1184, YPDSF_3880, YPDSF_3086, YPDSF_3089, YPDSF_3521